One subsystem of TequiWA (maureencarey/paradigm), a genome-scale metabolic model of an organism or community that the file does not name: 14 reactions and 3 genes.
The model file names no subsystems; reactions are grouped by the subsystem or pathway that their identifiers have in BiGG, VMH, KEGG or MetaCyc, so a group may be only a fragment of its pathway.

1. Acetyl-CoA C-acetyltransferase, EC 2.3.1.9
   2 Acetyl-CoA -> Acetoacetyl-CoA + CoA  (cytosol)
   Genes: BEWA_002450-t26_1-p1
   Rhea 21038, 21037; KEGG R00238; MetaNetX MNXR95194

2. 3-hydroxyacyl-CoA dehydrogenase (3-oxotetradecanoyl-CoA), EC 1.1.1.35, 1.1.1.211
   3-Oxotetradecanoyl-CoA + H+ + NADH -> (S)-3-Hydroxytetradecanoyl-CoA + NAD+  (cytosol)
   Rhea 31167, 31170; KEGG R04739; MetaNetX MNXR100547

3. 3-hydroxyacyl-CoA dehydratase (3-hydroxytetradecanoyl-CoA), EC 4.2.1.17, 4.2.1.74
   (S)-3-Hydroxytetradecanoyl-CoA -> H2O + Trans-Tetradec-2-enoyl-CoA  (cytosol)
   Rhea 31172, 31173; KEGG R04740; MetaNetX MNXR97891

4. 3-hydroxyacyl-CoA dehydrogenase (3-oxodecanoyl-CoA), EC 1.1.1.35, 1.1.1.211
   3-Oxodecanoyl-CoA + H+ + NADH -> (S)-3-Hydroxydecanoyl-CoA + NAD+  (cytosol)
   Rhea 31188, 31189; KEGG R04743; MetaNetX MNXR100545

5. 3-hydroxyacyl-CoA dehydratase (3-hydroxydecanoyl-CoA), EC 4.2.1.17, 4.2.1.74
   (S)-3-Hydroxydecanoyl-CoA -> Trans-Dec-2-enoyl-CoA + H2O  (cytosol)
   Rhea 31193, 31191; KEGG R04744; MetaNetX MNXR97889

6. 3-hydroxyacyl-CoA dehydrogenase (3-oxooctadecanoyl-CoA), peroxisomal, EC 1.1.1.35
   3-Oxooctadecanoyl-CoA + H+ + NADH -> (S)-3-Hydroxyoctadecanoyl-CoA + NAD+  (cytosol)
   MetaNetX MNXR100549

7. 3-hydroxyacyl-CoA dehydratase (3-hydroxyoctadecanoyl-CoA), EC 4.2.1.17, 4.2.1.134
   (S)-3-Hydroxyoctadecanoyl-CoA -> H2O + Trans-Octadec-2-enoyl-CoA  (cytosol)
   MetaNetX MNXR97893

8. 3-hydroxyacyl-CoA dehydrogenase (3-oxododecanoyl-CoA), EC 1.1.1.35, 1.1.1.211
   3-Oxododecanoyl-CoA + H+ + NADH -> (S)-3-Hydroxydodecanoyl-CoA + NAD+  (cytosol)
   Rhea 31179, 31180; KEGG R04741; MetaNetX MNXR100546

9. 3-hydroxyacyl-CoA dehydratase (3-hydroxydodecanoyl-CoA), EC 4.2.1.17, 4.2.1.74
   (S)-3-Hydroxydodecanoyl-CoA -> Trans-Dodec-2-enoyl-CoA + H2O  (cytosol)
   Rhea 31077, 31078; KEGG R04170; MetaNetX MNXR97890

10. 3-hydroxyacyl-CoA dehydrogenase (3-oxohexadecanoyl-CoA), EC 1.1.1.35, 1.1.1.211
   3-Oxohexadecanoyl-CoA + H+ + NADH -> (S)-3-Hydroxyhexadecanoyl-CoA + NAD+  (cytosol)
   Rhea 31162, 31159; KEGG R04737; MetaNetX MNXR100548

11. 3-hydroxyacyl-CoA dehydratase (3-hydroxyhexadecanoyl-CoA), EC 4.2.1.17, 4.2.1.74
   (S)-3-Hydroxyhexadecanoyl-CoA -> H2O + Trans-Hexadec-2-enoyl-CoA  (cytosol)
   Rhea 31163, 31165; KEGG R04738; MetaNetX MNXR97892

12. Acetyl-CoA ACP transacylase, EC 2.3.1.179, 2.3.1.38, 2.3.1.180, 2.3.1.41, 2.3.1.86, 2.3.1.85, 2.3.1.-
   Acyl carrier protein + Acetyl-CoA -> Acetyl-ACP + CoA  (cytosol)
   Genes: BEWA_025320-t26_1-p1
   KEGG R01624; MetaNetX MNXR95376

13. 3-hydroxy-myristoyl-ACP synthesis
   Dodecanoyl-ACP (n-C12:0ACP) + 2 H+ + Malonyl-[acyl-carrier protein] + NADPH -> (R)-3-Hydroxytetradecanoyl-[acyl-carrier protein] + Acyl carrier protein + CO2 + NADP+  (cytosol)
   Genes: BEWA_000200-t26_1-p1
   MetaNetX MNXR100914

14. Malonyl-CoA-ACP transacylase, EC 2.3.1.39, 2.3.1.86, 2.3.1.85, 2.3.1.-, 2.3.1.0
   Acyl carrier protein + Malonyl CoA C24H33N7O19P3S -> CoA + Malonyl-[acyl-carrier protein]  (cytosol)
   Genes: BEWA_025320-t26_1-p1
   KEGG R01626; MetaNetX MNXR101421

Genes: BEWA_025320-t26_1-p1, BEWA_000200-t26_1-p1, BEWA_002450-t26_1-p1

Subsystem: Membrane Lipid Metabolism